# Cardiolipin Biosynthesis CL(8:0/i-12:0/i-15:0/i-17:0) (SMP0429787)

Organism: Mus musculus
Category: Metabolite Pathway / Metabolic

## Description
Cardiolipin (CL) is an important component of the inner mitochondrial membrane where it constitutes about 20% of the total lipid composition. It is essential for the optimal function of numerous enzymes that are involved in mitochondrial energy metabolism (Wikipedia). Cardiolipin biosynthesis occurs mainly in the mitochondria, but there also exists an alternative synthesis route for CDP-diacylglycerol that takes place in the endoplasmic reticulum. This second route may supplement this pathway. All membrane-localized enzymes are coloured dark green in the image. First, dihydroxyacetone phosphate (or glycerone phosphate) from glycolysis is used by the cytosolic enzyme glycerol-3-phosphate dehydrogenase [NAD(+)] to synthesize sn-glycerol 3-phosphate. Second, the mitochondrial outer membrane enzyme glycerol-3-phosphate acyltransferase esterifies an acyl-group to the sn-1 position of sn-glycerol 3-phosphate to form 1-acyl-sn-glycerol 3-phosphate (lysophosphatidic acid or LPA). Third, the enzyme 1-acyl-sn-glycerol-3-phosphate acyltransferase converts LPA into phosphatidic acid (PA or 1,2-diacyl-sn-glycerol 3-phosphate) by esterifying an acyl-group to the sn-2 position of the glycerol backbone. PA is then transferred to the inner mitochondrial membrane to continue cardiolipin synthesis. Fourth, magnesium-dependent phosphatidate cytidylyltransferase catalyzes the conversion of PA into CDP-diacylglycerol. Fifth, CDP-diacylglycerol--glycerol-3-phosphate 3-phosphatidyltransferase synthesizes phosphatidylglycerophosphate (PGP). Sixth, phosphatidylglycerophosphatase and protein-tyrosine phosphatase dephosphorylates PGP to form phosphatidylglycerol (PG). Last, cardiolipin synthase catalyzes the synthesis of cardiolipin by transferring a phosphatidyl group from a second CDP-diacylglycerol to PG. It requires a divalent metal cation cofactor.

## Reactions among these elements
1. Dihydroxyacetone phosphate + NADH => Glycerol 3-phosphate + NAD; catalysed by Glycerol-3-phosphate dehydrogenase [NAD(+)], cytoplasmic (Gpd1)
2. Octanoyl-CoA + Glycerol 3-phosphate => Coenzyme A + LysoPA(8:0/0:0); catalysed by Glycerol-3-phosphate acyltransferase (Gpam)
3. LysoPA(8:0/0:0) + Isododecanoyl-CoA => Coenzyme A + PA(8:0/i-12:0); catalysed by 1-Acyl-sn-glycerol-3-phosphate acyltransferase epsilon

## Proteins
Glycerol-3-phosphate dehydrogenase [NAD(+)], cytoplasmic (Gpd1, P13707); Glycerol-3-phosphate dehydrogenase [NAD(+)], cytoplasmic (Gpd1, Q5DTS5); 1-Acyl-sn-glycerol-3-phosphate acyltransferase epsilon (Agpat5, Q9D1E8); 1-acyl-sn-glycerol-3-phosphate acyltransferase epsilon (Agpat5, Q8CGN6); Phosphatidate cytidylyltransferase 2 (Cds2, Q99L43); Phosphatidate cytidylyltransferase 2 (Cds2, Q6NSU1); CDP-diacylglycerol--glycerol-3-phosphate 3-phosphatidyltransferase, mitochondrial (Pgs1, Q8BHF7); CDP-diacylglycerol--glycerol-3-phosphate 3-phosphatidyltransferase, mitochondrial (Pgs1, Q8R4R7); Phosphatidylglycerophosphatase and protein-tyrosine phosphatase 1 (Ptpmt1, Q66GT5); Phosphatidylglycerophosphatase and protein-tyrosine phosphatase 1 (Ptpmt1, Q9D622); Glycerol-3-phosphate acyltransferase; Cardiolipin synthase

## Genes in the diagram
Gpam, Crls1

## Metabolites
CDP-DG(i-15:0/i-17:0); Coenzyme A; Cytidine monophosphate; Cytidine triphosphate; Dihydroxyacetone phosphate; Glycerol 3-phosphate; Hydrogen Ion; Isododecanoyl-CoA; LysoPA(8:0/0:0); NAD; NADH; Octanoyl-CoA; PA(8:0/i-12:0); PG(16:0/16:0); Phosphate; Pyrophosphate; Water

## References
PMID 3027100, PMID 3755721, PMID 3015943, PMID 1721057, PMID 16682971, PMID 16141072